SRR9220076.asm1 (Gibbons-Lab/2021_microbiome_course_data): Cofactor and Prosthetic Group Biosynthesis (part 1 of 2)
Organism: an organism or community that the file does not name
165 reactions and 186 genes.
The model file names no subsystems; reactions are grouped by the subsystem or pathway that their identifiers have in BiGG, VMH, KEGG or MetaCyc, so a group may be only a fragment of its pathway.

1. P-aminobenzoyl-glutamate hydrolase (4ABZGLUH)
   4-aminobenzoyl-glutamate + H2O <-> 4-Aminobenzoate + L-Glutamate  (cytosol)
   Genes: k141_208_13 and k141_208_14

2. Dihydropteroate synthase (DHPS2), EC 2.5.1.15
   4-Aminobenzoate + 6-hydroxymethyl-dihydropterin pyrophosphate -> Dihydropteroate + Diphosphate  (cytosol)
   Genes: k141_38_25
   Rhea 19949, 19950; KEGG R03067; MetaNetX MNXR140085

3. Dihydrofolate synthase (DHFS), EC 6.3.2.12, 6.3.2.17
   ATP + Dihydropteroate + L-Glutamate -> ADP + 7,8-Dihydrofolate + H+ + Phosphate  (cytosol)
   Genes: k141_33_61
   Rhea 23584, 23585; KEGG R02237; MetaNetX MNXR140043

4. Dihydrofolate reductase (DHFR), EC 1.5.1.3
   7,8-Dihydrofolate + H+ + NADPH <-> NADP+ + 5,6,7,8-Tetrahydrofolate  (cytosol)
   Genes: k141_153_7 or k141_247_47 or k141_27_9 or k141_38_25 or k141_7_90
   Rhea 15009, 15010; KEGG R00939; MetaNetX MNXR97401

5. Gamma-glutamylcysteine synthetase (GLUCYS), EC 6.3.2.2
   ATP + L-Cysteine + L-Glutamate -> ADP + Gamma-L-Glutamyl-L-cysteine + H+ + Phosphate  (cytosol)
   Genes: k141_31_58
   Rhea 13285, 13286; KEGG R00894; MetaNetX MNXR100074

6. Glutathione synthetase (GTHS), EC 6.3.2.3
   ATP + Gamma-L-Glutamyl-L-cysteine + Glycine -> ADP + Reduced glutathione + H+ + Phosphate  (cytosol)
   Genes: k141_89_96
   Rhea 13557, 13558; KEGG R00497; MetaNetX MNXR100450

7. Formaldehyde glutathione ligase (spontaneous) (FALGTHLs), EC 4.4.1.22
   Formaldehyde + Reduced glutathione <-> Hydroxymethylglutathione  (cytosol)
   Genes: none (spontaneous)
   Rhea 22488, 22489; KEGG R06982; MetaNetX MNXR99239

8. Formaldehyde dehydrogenase (FALDH2), EC 1.1.1.284
   Hydroxymethylglutathione + NAD+ <-> S-Formylglutathione + H+ + NADH  (cytosol)
   Genes: k141_234_14
   Rhea 19985, 19986; KEGG R06983; MetaNetX MNXR99237

9. S-Formylglutathione hydralase (SFGTHi), EC 3.1.2.12
   S-Formylglutathione + H2O -> Formate + Reduced glutathione + H+  (cytosol)
   Genes: k141_144_60 or k141_234_13
   Rhea 14961, 14962; KEGG R00527; MetaNetX MNXR104357

10. Glutathione oxidoreductase (GTHOr), EC 1.8.1.7
   Oxidized glutathione + H+ + NADPH <-> 2 Reduced glutathione + NADP+  (cytosol)
   Genes: k141_126_19 or k141_135_6 or k141_206_17 or (k141_126_19 and k141_264_13)
   Rhea 11740, 11741; KEGG R00115; MetaNetX MNXR100098

11. Glutamyl-tRNA synthetase (GLUTRS), EC 6.1.1.17, 6.1.1.24
   ATP + L-Glutamate + TRNA (Glu) -> AMP + L-Glutamyl-tRNA(Glu) + Diphosphate  (cytosol)
   Genes: k141_160_4 or k141_188_20
   KEGG R05578; MetaNetX MNXR100295

12. Glutamyl-tRNA reductase (GLUTRR), EC 1.2.1.70
   L-Glutamyl-tRNA(Glu) + H+ + NADPH -> L-Glutamate 1-semialdehyde + NADP+ + TRNA (Glu)  (cytosol)
   Genes: k141_268_6
   KEGG R04109; MetaNetX MNXR100294

13. Glutamate-1-semialdehyde aminotransferase (G1SAT), EC 5.4.3.8
   L-Glutamate 1-semialdehyde <-> 5-Amino-4-oxopentanoate  (cytosol)
   Genes: k141_219_48
   Rhea 14265, 14266; KEGG R02272; MetaNetX MNXR99850

14. Porphobilinogen synthase (PPBNGS), EC 4.2.1.24
   2 5-Amino-4-oxopentanoate -> 2 H2O + H+ + Porphobilinogen  (cytosol)
   Genes: k141_234_24
   Rhea 24064, 24065; KEGG R00036; MetaNetX MNXR103095

15. Hydroxymethylbilane synthase (HMBS), EC 2.5.1.61, 4.3.1.8
   H2O + 4 Porphobilinogen -> Hydroxymethylbilane + 4 Ammonium  (cytosol)
   Genes: k141_185_10
   Rhea 13185, 13186; KEGG R00084; MetaNetX MNXR100658

16. Uroporphyrinogen-III synthase (UPP3S), EC 4.2.1.75
   Hydroxymethylbilane -> H2O + Uroporphyrinogen III  (cytosol)
   Genes: k141_185_11 or k141_26_59
   Rhea 18965, 18966; KEGG R03165; MetaNetX MNXR105139

17. Uroporphyrinogen methyltransferase (UPP3MT), EC 2.1.1.107
   2 S-Adenosyl-L-methionine + Uroporphyrinogen III -> 2 S-Adenosyl-L-homocysteine + Dihydrosirohydrochlorin + H+  (cytosol)
   Genes: k141_185_12 or k141_26_59
   Rhea 32459, 32460; KEGG R03194; MetaNetX MNXR105137

18. Sirohydrochlorin dehydrogenase (NAD) (SHCHD2), EC 1.3.1.76
   Dihydrosirohydrochlorin + NAD+ -> H+ + NADH + Sirohydrochlorin  (cytosol)
   Genes: k141_26_59
   Rhea 15613, 15614; KEGG R03947; MetaNetX MNXR104373

19. Sirohydrochlorin ferrochelatase (SHCHF), EC 4.99.1.4
   Fe2+ + Sirohydrochlorin -> 3 H+ + Siroheme  (cytosol)
   Genes: k141_26_59
   Rhea 24360, 24361; KEGG R02864; MetaNetX MNXR104375

20. Uroporphyrinogen decarboxylase (uroporphyrinogen III) (UPPDC1), EC 4.1.1.37
   4 H+ + Uroporphyrinogen III -> 4 CO2 + Coproporphyrinogen III  (cytosol)
   Genes: k141_207_11
   Rhea 19865, 19866; KEGG R03197; MetaNetX MNXR105140

21. Coproporphyrinogen oxidase (O2 required) (CPPPGO), EC 1.3.3.3
   Coproporphyrinogen III + 2 H+ + O2 -> 2 CO2 + 2 H2O + Protoporphyrinogen IX  (cytosol)
   Genes: k141_27_19 or k141_89_104 or (k141_88_11 and k141_89_104)
   Rhea 18257, 18258; KEGG R03220; MetaNetX MNXR96880

22. Protoporphyrinogen oxidase (aerobic) (PPPGO), EC 1.3.3.4
   1.5 O2 + Protoporphyrinogen IX -> 3 H2O + Protoporphyrin  (cytosol)
   Genes: k141_238_5 or k141_268_4
   MetaNetX MNXR103128

23. Ferrochelatase (FCLT), EC 4.99.1.1
   Fe2+ + Protoporphyrin -> 2 H+ + Protoheme  (cytosol)
   Genes: k141_27_14 or k141_30_101 or k141_51_6
   Rhea 22584, 22585; KEGG R00310; MetaNetX MNXR99471

24. Heme O synthase (HEMEOS), EC 2.5.1.-
   Farnesyl diphosphate + H2O + Protoheme -> Heme O C49H56FeN4O5 + Diphosphate  (cytosol)
   Genes: k141_30_55
   Rhea 28070, 28071; KEGG R07411; MetaNetX MNXR100596

25. Protoporphyrinogen oxidase (anaerobic) (PPPGO3), EC 1.3.3.4
   3 Fumarate + Protoporphyrinogen IX -> Protoporphyrin + 3 Succinate  (cytosol)
   Genes: k141_238_5
   MetaNetX MNXR103130

26. Oxygen Independent coproporphyrinogen-III oxidase (CPPPGO2), EC 1.3.98.3, 1.3.99.22
   2 S-Adenosyl-L-methionine + Coproporphyrinogen III -> 2 CO2 + 2 5'-Deoxyadenosine + 2 L-Methionine + Protoporphyrinogen IX  (cytosol)
   Genes: k141_88_11 or k141_89_104
   Rhea 15425, 15426; KEGG R06895; MetaNetX MNXR96881

27. 5'-deoxyadenosine nuclosidase (5DOAN)
   5'-Deoxyadenosine + H2O -> 5'-deoxyribose + Adenine  (cytosol)
   Genes: k141_219_43
   Rhea 29859, 29860; MetaNetX MNXR95069

28. O-Phospho-4-hydroxy-L-threonine:2-oxoglutarate aminotransferase (OHPBAT), EC 2.6.1.52
   L-Glutamate + 2-Oxo-3-hydroxy-4-phosphobutanoate <-> 2-Oxoglutarate + O-Phospho-4-hydroxy-L-threonine  (cytosol)
   Genes: k141_53_18
   Rhea 16573, 16574; KEGG R05085; MetaNetX MNXR102169

29. 2-oxoglutarate decarboxylase (OXGDC2), EC 4.1.1.71
   2-Oxoglutarate + H+ + Thiamine diphosphate -> CO2 + Succinate semialdehyde-thiamin diphosphate anion  (cytosol)
   Genes: k141_106_8
   MetaNetX MNXR102244

30. 2-succinyl-6-hydroxy-2,4-cyclohexadiene 1-carboxylate synthase (SHCHCS2)
   Isochorismate + Succinate semialdehyde-thiamin diphosphate anion -> 2-Succinyl-6-hydroxy-2,4-cyclohexadiene-1-carboxylate + Pyruvate + Thiamine diphosphate  (cytosol)
   Genes: k141_106_8
   MetaNetX MNXR134497

31. O-succinylbenzoate-CoA synthase (SUCBZS), EC 4.2.1.113
   2-Succinyl-6-hydroxy-2,4-cyclohexadiene-1-carboxylate -> H2O + O-Succinylbenzoate  (cytosol)
   Genes: k141_106_11
   Rhea 10196, 10197; KEGG R04031; MetaNetX MNXR108605

32. O-succinylbenzoate-CoA ligase (SUCBZL), EC 6.2.1.26
   ATP + CoA + O-Succinylbenzoate -> AMP + Diphosphate + O-Succinylbenzoyl-CoA  (cytosol)
   Genes: k141_106_12 or k141_7_101
   Rhea 17009, 17010; KEGG R04030; MetaNetX MNXR104612

33. 1,4-dihydroxy-2-napthoyl-CoA synthase (DHNCOAS)
   H+ + O-Succinylbenzoyl-CoA -> 1,4-dihydroxy-2-napthoyl-CoA + H2O  (cytosol)
   Genes: k141_106_10
   MetaNetX MNXR97412

34. 1,4-dihydroxy-2-napthoyl-CoA thioesterase (DHNCOAT)
   1,4-dihydroxy-2-napthoyl-CoA + H2O -> CoA + 1,4-Dihydroxy-2-naphthoate + H+  (cytosol)
   Genes: k141_143_15 or k141_16_7
   MetaNetX MNXR97413

35. 1,4-dihydroxy-2-naphthoate octaprenyltransferase (DHNAOT)
   1,4-Dihydroxy-2-naphthoate + All-trans-Octaprenyl diphosphate -> 2-Demethylmenaquinone 8 + CO2 + H+ + Diphosphate  (cytosol)
   Genes: k141_138_33
   MetaNetX MNXR97406

36. S-adenosylmethione:2-demethylmenaquinone methyltransferase (AMMQT8_2)
   2-Demethylmenaquinone 8 + S-Adenosyl-L-methionine -> S-Adenosyl-L-homocysteine + H+ + Menaquinone 8  (cytosol)
   Genes: k141_193_12
   MetaNetX MNXR95823

37. L-aspartate oxidase (ASPO4)
   L-Aspartate + Menaquinone 8 -> H+ + Iminoaspartate + Menaquinol 8  (cytosol)
   Genes: k141_209_77
   Rhea 29191, 29192; MetaNetX MNXR96092

38. Quinolinate synthase (QULNS), EC 2.5.1.72
   Dihydroxyacetone phosphate + Iminoaspartate -> 2 H2O + Phosphate + Quinolinate  (cytosol)
   Genes: k141_251_1
   Rhea 25888, 25889; KEGG R04292; MetaNetX MNXR103400

39. Nicotinate-nucleotide diphosphorylase (carboxylating) (NNDPR), EC 2.4.2.19
   2 H+ + 5-Phospho-alpha-D-ribose 1-diphosphate + Quinolinate -> CO2 + Nicotinate D-ribonucleotide + Diphosphate  (cytosol)
   Genes: k141_7_33
   Rhea 12733, 12734; KEGG R03348; MetaNetX MNXR101980

40. 1,4-dihydroxy-2-naphthoate octaprenyltransferase (DHNAOT4), EC 2.5.1.74
   1,4-Dihydroxy-2-naphthoate + H+ + All-trans-Octaprenyl diphosphate -> 2-Demethylmenaquinol 8 + CO2 + Diphosphate  (cytosol)
   Genes: k141_135_38 or k141_33_65
   Rhea 30099, 30100; MetaNetX MNXR97408

41. S-adenosylmethione:2-demthylmenaquinole methyltransferase (menaquinone 8) (AMMQLT8), EC 2.1.1.163
   2-Demethylmenaquinol 8 + S-Adenosyl-L-methionine -> S-Adenosyl-L-homocysteine + H+ + Menaquinol 8  (cytosol)
   Genes: k141_193_12
   Rhea 30063, 30064; MetaNetX MNXR95819

42. Naphthoate synthase (NPHS), EC 4.1.3.36
   O-Succinylbenzoyl-CoA -> CoA + 1,4-Dihydroxy-2-naphthoate  (cytosol)
   Genes: k141_106_10 or k141_7_102
   Rhea 15525, 15526; KEGG R04150; MetaNetX MNXR102012

43. 1-deoxy-D-xylulose 5-phosphate synthase (DXPS), EC 2.2.1.7
   Glyceraldehyde 3-phosphate + H+ + Pyruvate -> CO2 + 1-deoxy-D-xylulose 5-phosphate  (cytosol)
   Genes: k141_30_47
   Rhea 12605, 12606; KEGG R05636; MetaNetX MNXR97831

44. 1-deoxy-D-xylulose reductoisomerase (DXPRIi), EC 1.1.1.267
   1-deoxy-D-xylulose 5-phosphate + H+ + NADPH -> 2-C-methyl-D-erythritol 4-phosphate + NADP+  (cytosol)
   Genes: k141_219_30
   Rhea 13717, 13718; KEGG R05688; MetaNetX MNXR97830

45. 2-C-methyl-D-erythritol 4-phosphate cytidylyltransferase (MEPCT), EC 2.7.7.60
   2-C-methyl-D-erythritol 4-phosphate + CTP + H+ -> 4-(cytidine 5'-diphospho)-2-C-methyl-D-erythritol + Diphosphate  (cytosol)
   Genes: k141_31_113 or k141_31_114
   Rhea 13429, 13430; KEGG R05633; MetaNetX MNXR96807

46. 4-(cytidine 5'-diphospho)-2-C-methyl-D-erythritol kinase (CDPMEK), EC 2.7.1.148
   4-(cytidine 5'-diphospho)-2-C-methyl-D-erythritol + ATP -> 2-phospho-4-(cytidine 5'-diphospho)-2-C-methyl-D-erythritol + ADP + H+  (cytosol)
   Genes: k141_268_8
   Rhea 18437, 18438; KEGG R05634; MetaNetX MNXR96558

47. 2-C-methyl-D-erythritol 2,4-cyclodiphosphate synthase (MECDPS), EC 4.6.1.12
   2-phospho-4-(cytidine 5'-diphospho)-2-C-methyl-D-erythritol -> 2-C-methyl-D-erythritol 2,4-cyclodiphosphate + CMP  (cytosol)
   Genes: k141_31_113
   Rhea 23864, 23865; KEGG R05637; MetaNetX MNXR101424

48. 2C-methyl-D-erythritol 2,4 cyclodiphosphate dehydratase (MECDPDH2)
   2-C-methyl-D-erythritol 2,4-cyclodiphosphate + NADH -> 1-hydroxy-2-methyl-2-(E)-butenyl 4-diphosphate + H2O + NAD+  (cytosol)
   Genes: k141_209_16
   MetaNetX MNXR101448

49. 1-hydroxy-2-methyl-2-(E)-butenyl 4-diphosphate reductase (dmpp) (DMPPS), EC 1.17.1.2
   1-hydroxy-2-methyl-2-(E)-butenyl 4-diphosphate + H+ + NADH -> Dimethylallyl diphosphate + H2O + NAD+  (cytosol)
   Genes: k141_22_3 or k141_7_110
   MetaNetX MNXR97524

50. Dimethylallyltranstransferase (DMATT), EC 2.5.1.1
   Dimethylallyl diphosphate + Isopentenyl diphosphate -> Geranyl diphosphate + Diphosphate  (cytosol)
   Genes: k141_30_48 or k141_38_35
   Rhea 22408, 22409; KEGG R01658; MetaNetX MNXR97512

51. Geranyltranstransferase (GRTT), EC 2.5.1.10
   Geranyl diphosphate + Isopentenyl diphosphate -> Farnesyl diphosphate + Diphosphate  (cytosol)
   Genes: k141_219_29 or k141_30_48 or k141_38_35
   Rhea 19361, 19362; KEGG R02003; MetaNetX MNXR99634

52. Octaprenyl pyrophosphate synthase (OCTDPS), EC 2.5.1.90
   Farnesyl diphosphate + 5 Isopentenyl diphosphate -> All-trans-Octaprenyl diphosphate + 5 Diphosphate  (cytosol)
   Genes: k141_38_35
   Rhea 27798, 27799; KEGG R09248; MetaNetX MNXR102153

53. Hydroxybenzoate octaprenyltransferase (HBZOPT), EC 2.5.1.39
   4-Hydroxybenzoate + All-trans-Octaprenyl diphosphate -> 3-Octaprenyl-4-hydroxybenzoate + Diphosphate  (cytosol)
   Genes: k141_138_33
   Rhea 27782, 27783; KEGG R05615; MetaNetX MNXR100566

54. Octaprenyl-hydroxybenzoate decarboxylase (OPHBDC), EC 4.1.1.98
   3-Octaprenyl-4-hydroxybenzoate + H+ -> 2-Octaprenylphenol + CO2  (cytosol)
   Genes: k141_193_4 or k141_33_65 or (k141_193_4 and k141_33_65)
   Rhea 27778, 27779; KEGG R04986; MetaNetX MNXR102201

55. 2-Octaprenylphenol hydroxylase (OPHHX)
   2-Octaprenylphenol + 0.5 O2 -> 2-Octaprenyl-6-hydroxyphenol  (cytosol)
   Genes: k141_193_10
   MetaNetX MNXR102203

56. 2-Octaprenylphenol hydroxylase (NADPH) (OPHHXy)
   2-Octaprenylphenol + H+ + NADPH + O2 -> 2-Octaprenyl-6-hydroxyphenol + H2O + NADP+  (cytosol)
   Genes: k141_89_43

57. Undecaprenyl diphosphate synthase (UDCPDPS), EC 2.5.1.31
   Farnesyl diphosphate + 8 Isopentenyl diphosphate + H+ -> 8 Diphosphate + Undecaprenyl diphosphate  (cytosol)
   Genes: k141_219_29 or (k141_219_29 and k141_38_35)
   MetaNetX MNXR105043

58. Isopentenyl-diphosphate D-isomerase (IPDDI), EC 5.3.3.2
   Isopentenyl diphosphate <-> Dimethylallyl diphosphate  (cytosol)
   Genes: k141_206_12 or k141_89_26
   Rhea 23284, 23285; KEGG R01123; MetaNetX MNXR100796

59. 1-hydroxy-2-methyl-2-(E)-butenyl 4-diphosphate reductase (ipdp) (IPDPS), EC 1.17.1.2
   1-hydroxy-2-methyl-2-(E)-butenyl 4-diphosphate + H+ + NADH -> H2O + Isopentenyl diphosphate + NAD+  (cytosol)
   Genes: k141_22_3 or k141_7_110
   MetaNetX MNXR100874

60. Pyridoxine 5'-phosphate synthase (PDX5PS)
   1-deoxy-D-xylulose 5-phosphate + NAD+ + O-Phospho-4-hydroxy-L-threonine -> CO2 + 2 H2O + H+ + NADH + Pyridoxine 5'-phosphate + Phosphate  (cytosol)
   Genes: k141_7_86 or (k141_209_67 and k141_7_86)
   MetaNetX MNXR102439

61. Pyridoxine 5'-phosphate oxidase (PDX5POi), EC 1.4.3.5
   O2 + Pyridoxine 5'-phosphate -> Hydrogen peroxide + Pyridoxal 5'-phosphate  (cytosol)
   Genes: k141_264_28
   Rhea 15149, 15150; KEGG R00278; MetaNetX MNXR102438

62. D-alanine transaminase (ALATA_D2)
   D-Alanine + Pyridoxal 5'-phosphate -> Pyridoxamine 5'-phosphate + Pyruvate  (cytosol)
   Genes: k141_209_54 or k141_36_20 or (k141_209_54 and k141_36_20)
   Rhea 28562, 28563; KEGG R01147; MetaNetX MNXR95697

63. Pyridoxamine 5'-phosphate oxidase (PYAM5PO), EC 1.4.3.5
   H2O + O2 + Pyridoxamine 5'-phosphate -> Hydrogen peroxide + Ammonium + Pyridoxal 5'-phosphate  (cytosol)
   Genes: k141_264_28
   Rhea 15817, 15818; KEGG R00277; MetaNetX MNXR103355

64. Alanine transaminase (ALATA_L2)
   L-Alanine + Pyridoxal 5'-phosphate -> Pyridoxamine 5'-phosphate + Pyruvate  (cytosol)
   Genes: k141_209_54 or k141_36_20 or (k141_209_54 and k141_36_20)
   Rhea 30023, 30024; MetaNetX MNXR95699

65. Pyridoxal 5-phosphate phosphatase (PYDXPP), EC 3.1.3.74
   H2O + Pyridoxal 5'-phosphate -> Phosphate + Pyridoxal  (cytosol)
   Genes: k141_188_14 or k141_193_19 or k141_251_17 or k141_30_73
   Rhea 20533, 20534; KEGG R00173; MetaNetX MNXR103368

66. Pyridoxal kinase (PYDXK), EC 2.7.1.35
   ATP + Pyridoxal -> ADP + H+ + Pyridoxal 5'-phosphate  (cytosol)
   Genes: k141_264_30 or k141_27_1
   Rhea 10224, 10225; KEGG R00174; MetaNetX MNXR103361

67. Pyridoxine 5-phosphate phosphatase (PDXPP), EC 3.1.3.74
   H2O + Pyridoxine 5'-phosphate -> Phosphate + Pyridoxine  (cytosol)
   Genes: k141_251_17
   Rhea 25112, 25113; KEGG R01911; MetaNetX MNXR102440

68. Pyridoxine kinase (PYDXNK), EC 2.7.1.35
   ATP + Pyridoxine -> ADP + H+ + Pyridoxine 5'-phosphate  (cytosol)
   Genes: k141_264_30 or k141_27_1
   Rhea 25108, 25109; KEGG R01909; MetaNetX MNXR103362

69. Thiazole phosphate synthesis (THZPSN)
   ATP + L-Cysteine + 1-deoxy-D-xylulose 5-phosphate + L-Tyrosine -> 4-Hydroxy-benzyl alcohol + 4-Methyl-5-(2-phosphoethyl)-thiazole + L-Alanine + AMP + CO2 + H2O + H+ + Diphosphate  (cytosol)
   Genes: k141_143_9 or k141_207_18 or k141_209_31 or k141_227_22 or k141_30_44 or (k141_143_9 and k141_227_22) or (k141_207_16 and k141_30_50) or (k141_209_31 and k141_227_22) or (k141_207_18 and k141_209_31 and k141_30_50) or (k141_207_16 and k141_207_18 and k141_207_19 and k141_209_31 and k141_30_50) or (k141_207_16 and k141_207_18 and k141_207_19 and k141_30_50 and k141_30_51) or (k141_207_16 and k141_207_17 and k141_207_18 and k141_207_19 and k141_209_31 and k141_30_50)
   MetaNetX MNXR104858

70. Thiamine-phosphate diphosphorylase (TMPPP), EC 2.5.1.3
   2-Methyl-4-amino-5-hydroxymethylpyrimidine diphosphate + 4-Methyl-5-(2-phosphoethyl)-thiazole + H+ -> Diphosphate + Thiamin monophosphate  (cytosol)
   Genes: k141_123_28 or k141_207_15
   Rhea 22328, 22329; KEGG R03223; MetaNetX MNXR104908

71. Thiamine-phosphate kinase (TMPK), EC 2.7.4.16
   ATP + Thiamin monophosphate -> ADP + Thiamine diphosphate  (cytosol)
   Genes: k141_30_44 or k141_30_50
   Rhea 15913, 15914; KEGG R00617; MetaNetX MNXR104907

72. Thiamin pyrophosphatase (TDP), EC 3.6.1.-, 3.6.1.15
   H2O + Thiamine diphosphate -> H+ + Phosphate + Thiamin monophosphate  (cytosol)
   Genes: k141_268_60 or k141_89_103
   Rhea 27998, 27999; KEGG R00615; MetaNetX MNXR104756

73. 8-amino-7-oxononanoate synthase (AOXSr), EC 2.3.1.47
   L-Alanine + H+ + Pimeloyl-CoA <-> 8-Amino-7-oxononanoate + CO2 + CoA  (cytosol)
   Genes: k141_120_30 or k141_206_24 or (k141_120_30 and k141_28_86)
   Rhea 20712, 20713; KEGG R03210; MetaNetX MNXR95854

74. Adenosylmethionine-8-amino-7-oxononanoate transaminase (AMAOTr), EC 2.6.1.62
   8-Amino-7-oxononanoate + S-Adenosyl-L-methionine <-> S-Adenosyl-4-methylthio-2-oxobutanoate + 7,8-Diaminononanoate  (cytosol)
   Genes: k141_120_32
   Rhea 16861, 16862; KEGG R03231; MetaNetX MNXR95806

75. Dethiobiotin synthase (DBTS), EC 6.3.3.3
   ATP + CO2 + 7,8-Diaminononanoate -> ADP + Dethiobiotin + 3 H+ + Phosphate  (cytosol)
   Genes: k141_120_28 or k141_37_3
   Rhea 15805, 15806; KEGG R03182; MetaNetX MNXR97180

76. Biotin synthase (ala-L producing) (BTS2)
   L-Cysteine + Dethiobiotin <-> L-Alanine + Biotin + 2 H+  (cytosol)
   Genes: k141_120_31
   MetaNetX MNXR96341

77. Biotin synthase (BTS3r), EC 2.8.1.6
   Dethiobiotin + 2 Sulfur <-> Biotin + Hydrogen sulfide  (cytosol)
   Genes: k141_120_31
   MetaNetX MNXR138148

78. Biotin synthase (BTS4), EC 2.8.1.6
   S-Adenosyl-L-methionine + Dethiobiotin + Sulfur -> Biotin + 5'-Deoxyadenosine + H+ + L-Methionine  (cytosol)
   Genes: k141_120_31
   MetaNetX MNXR138149

79. DTBTST
   2 S-Adenosyl-L-methionine + Dethiobiotin + Sulfur -> Biotin + 2 5'-Deoxyadenosine + 2 L-Methionine  (cytosol)
   Genes: k141_120_31

80. 2-succinyl-5-enolpyruvyl-6-hydroxy-3-cyclohexene-1-carboxylate synthase (SEPHCHCS), EC 2.2.1.9
   2-Oxoglutarate + H+ + Isochorismate -> 2-succinyl-5-enolpyruvyl-6-hydroxy-3-cyclohexene-1-carboxylate + CO2  (cytosol)
   Genes: k141_106_8
   Rhea 25593, 25594; KEGG R08165; MetaNetX MNXR104329